Pyruvate metabolism in Berryella intestinalis
Subsystem of 1531429.0 (lanl/friendlyNets), a genome-scale metabolic model of Berryella intestinalis. It holds 5 reactions and 4 genes.
The model file names no subsystems; reactions are grouped by the subsystem or pathway that their identifiers have in BiGG, VMH, KEGG or MetaCyc, so a group may be only a fragment of its pathway.

1. (S)-lactaldehyde:NAD+ oxidoreductase, EC 1.2.1.-, 1.2.1.21, 1.2.1.22
   L-Lactaldehyde + H2O + NAD ⇌ NADH + 2 H+ + L-Lactate  (cytosol)
   Genes: AJC12389.1

2. Acetyl phosphate phosphohydrolase, EC 3.6.1.7
   H2O + Acetylphosphate → Phosphate + Acetate + H+  (cytosol)
   Genes: AJC12594.1

3. (S)-Malate:NADP+ oxidoreductase(oxaloacetate-decarboxylating), EC 1.1.1.40
   NADP + L-Malate → NADPH + CO2 + Pyruvate  (cytosol)
   Genes: AJC11684.1

4. ATP:pyruvate,phosphate phosphotransferase, EC 2.7.9.1
   ATP + Phosphate + Pyruvate → Phosphoenolpyruvate + PPi + AMP + 2 H+  (cytosol)
   Genes: AJC11855.1

5. (S)-Malate:(acceptor) oxidoreductase, EC 1.1.5.4
   FAD + H+ + L-Malate → Oxaloacetate + FADH2  (cytosol)

Genes: AJC12389.1, AJC11855.1, AJC12594.1, AJC11684.1